NT5074 (franciscozorrilla/melanie_screen_GEMs): Anaplerotic Reactions
Organism: an organism or community that the file does not name
4 reactions and 4 genes.
The model file names no subsystems; reactions are grouped by the subsystem or pathway that their identifiers have in BiGG, VMH, KEGG or MetaCyc, so a group may be only a fragment of its pathway.

1. Malic enzyme (NADP), EC 1.1.1.40
   L-Malate + NADP+ -> CO2 + NADPH + Pyruvate  (cytosol)
   Genes: NZ_CP050956_1_2953

2. Inorganic diphosphatase, EC 3.6.1.1
   H2O + Diphosphate -> H+ + 2 Phosphate  (cytosol)
   Genes: NZ_CP050956_1_1105 or NZ_CP050956_1_2307

3. Inorganic triphosphatase, EC 3.6.1.25
   H2O + Inorganic triphosphate -> H+ + Phosphate + Diphosphate  (cytosol)
   Genes: NZ_CP050956_1_1105

4. Phosphoenolpyruvate carboxykinase, EC 4.1.1.49
   ATP + Oxaloacetate -> ADP + CO2 + Phosphoenolpyruvate  (cytosol)
   Genes: NZ_CP050956_1_1288